One subsystem of sboModelWorkspacePreProteins (franciscozorrilla/Chalmers-iGEM2018), a genome-scale metabolic model of an organism or community that the file does not name: 15 reactions and 16 genes.

reaction | equation | compartment | EC | gene rule | PMID
acetyl-CoA C-acetyltransferase | 2 acetyl-CoA → acetoacetyl-CoA + coenzyme A | cytoplasm | 2.3.1.9 | KQC40596.1 | -
acetyl-CoA C-acetyltransferase | 2 acetyl-CoA → acetoacetyl-CoA + coenzyme A | mitochondrion | 2.3.1.9 | KQC40596.1 | -
aldehyde dehydrogenase (acetylaldehyde, NAD) | acetaldehyde + H2O + NAD → acetate + 2 H+ + NADH | mitochondrion | 1.2.1.5 | KQC40567.1 or KQC40810.1 or KQC41919.1 or KQC41920.1 or KQC44387.1 | -
aldehyde dehydrogenase (acetylaldehyde, NADP) | acetaldehyde + H2O + NADP(+) → acetate + 2 H+ + NADPH | mitochondrion | 1.2.1.5 | KQC40567.1 or KQC40810.1 or KQC41919.1 or KQC41920.1 or KQC44387.1 | -
aldehyde dehydrogenase (indole-3-acetaldehyde, NAD) | H2O + indol-3-ylacetaldehyde + NAD → 2 H+ + indole-3-acetate + NADH | mitochondrion | 1.2.1.5 | KQC40567.1 or KQC40810.1 or KQC41919.1 or KQC41920.1 or KQC44387.1 | -
aldehyde dehydrogenase (indole-3-acetaldehyde, NADP) | H2O + indol-3-ylacetaldehyde + NADP(+) → 2 H+ + indole-3-acetate + NADPH | mitochondrion | 1.2.1.5 | KQC40567.1 or KQC40810.1 or KQC41919.1 or KQC41920.1 or KQC44387.1 | -
Aminobutyraldehyde dehydrogenase | 4-aminobutanal + H2O + NAD → gamma-aminobutyrate + 2 H+ + NADH | mitochondrion | 1.2.1.5 | KQC40567.1 or KQC40810.1 or KQC41919.1 or KQC41920.1 or KQC44387.1 | -
saccharopine dehydrogenase (NADP, L-glutamate forming) | H+ + L-allysine + L-glutamate + NADPH → H2O + L-saccharopine + NADP(+) | cytoplasm | 1.5.1.10 | KQC41304.1 | -
saccharopine dehydrogenase (NAD, L-lysine forming) | H2O + L-saccharopine + NAD → 2-oxoglutarate + H+ + L-lysine + NADH | cytoplasm | 1.5.1.7 | KQC43177.1 | -
aldehyde dehydrogenase (acetaldehyde, NADP) | acetaldehyde + H2O + NADP(+) → acetate + 2 H+ + NADPH | cytoplasm | 1.2.1.4 | KQC40567.1 or KQC40810.1 or KQC41919.1 or KQC41920.1 or KQC44387.1 | -
aldehyde dehydrogenase (indole-3-acetaldehyde, NADP) | H2O + indol-3-ylacetaldehyde + NADP(+) → 2 H+ + indole-3-acetate + NADPH | cytoplasm | 1.2.1.4 | KQC40567.1 or KQC40810.1 or KQC41919.1 or KQC41920.1 or KQC44387.1 | -
succinate-semialdehyde dehydrogenase (NADP) | H2O + NADP(+) + succinic semialdehyde → 2 H+ + NADPH + succinate | cytoplasm | 1.2.1.16 | KQC45425.1 | -
glycine-cleavage complex (lipoamide) | dihydrolipoamide + NAD → H+ + lipoamide + NADH | mitochondrion | 1.2.4.2, 1.4.4.2, 1.8.1.4, 2.1.2.10, 2.3.1.61 | (KQC44174.1 and KQC41939.1) or (KQC44174.1 and KQC43321.1) or (KQC44827.1 and KQC40606.1) or (KQC45714.1 and KQC44949.1 and KQC40606.1) | -
oxoglutarate dehydrogenase (lipoamide) | 2-oxoglutarate + H+ + lipoamide → carbon dioxide + S(8)-succinyldihydrolipoamide | mitochondrion | 1.2.4.2, 1.8.1.4, 2.3.1.61 | (KQC44827.1 and KQC40606.1) or (KQC44174.1 and KQC43321.1) | -
oxoglutarate dehydrogenase (dihydrolipoamide S-succinyltransferase) | coenzyme A + S(8)-succinyldihydrolipoamide → dihydrolipoamide + succinyl-CoA | mitochondrion | 1.2.4.2, 1.8.1.4, 2.3.1.61 | (KQC44827.1 and KQC40606.1) or (KQC44174.1 and KQC43321.1) | -

Subsystem: Lysine degradation